Cysteine and methionine metabolism in Nitrosococcus watsoni (strain C-113)
Subsystem of Path2Models BMID000000141371, a genome-scale metabolic model of Nitrosococcus watsoni (strain C-113). It holds 39 reactions and 42 genes.
The model assigns no subsystems; reactions are grouped by the KEGG pathway of their KEGG reaction, so a group may be only a fragment of its pathway. Arrows are two-way because the pipeline did not curate directions.

reaction | equation | compartment | EC | gene rule | PMID
ATP:L-aspartate 4-phosphotransferase | ATP + L-aspartate(1-) <-> 4-phosphonato-L-aspartic acid(2-) + ADP | intracellular | 2.7.2.4 | Nwat_0795 or Nwat_2002 or MetaCyc_GHXU_815_MONOMER | -
L-Aspartate-4-semialdehyde:NADP+ oxidoreductase (phosphorylating) | H(+) + 4-phosphonato-L-aspartic acid(2-) + NADPH <-> L-aspartate 4-semialdehyde + NADP(+) + phosphate | intracellular | 1.2.1.11 | Nwat_2017 or MetaCyc_GHXU_2057_MONOMER | -
L-Homoserine:NAD+ oxidoreductase | H(+) + NADH(2-) + L-aspartate 4-semialdehyde <-> L-homoserine zwitterion + NAD(+) | intracellular | 1.1.1.3 | Nwat_0680 | -
L-homoserine:NADP+ oxidoreductase | H(+) + L-aspartate 4-semialdehyde + NADPH <-> L-homoserine zwitterion + NADP(+) | intracellular | 1.1.1.3 | Nwat_0680 or MetaCyc_GHXU_692_MONOMER | -
Succinyl-CoA:L-homoserine O-succinyltransferase | CoA + O-succinyl-L-homoserinate(1-) <-> L-homoserine zwitterion + succinyl-CoA(5-) | intracellular | 2.3.1.46 | Nwat_2790 | -
Acetyl-CoA:L-homoserine O-acetyltransferase | CoA + O-acetyl-L-homoserine zwitterion <-> acetyl-CoA(4-) + L-homoserine zwitterion | intracellular | 2.3.1.31 | - | -
acetyl-CoA:L-serine O-acetyltransferase | CoA + O-acetyl-L-serine zwitterion <-> acetyl-CoA(4-) + L-serine | intracellular | 2.3.1.30 | Nwat_1481 or MetaCyc_GHXU_1513_MONOMER | -
L-serine hydro-lyase (adding homocysteine; L-cystathionine-forming) | H2O + L-cystathionine dizwitterion <-> homocysteine zwitterion + L-serine | intracellular | 4.2.1.22 | MetaCyc_GHXU_2360_MONOMER | -
O4-succinyl-L-homoserine:hydrogen sulfide S-(3-amino-3-carboxypropyl)transferase | O-succinyl-L-homoserinate(1-) + hydrogen sulfide <-> homocysteine zwitterion + succinate(2-) | intracellular | 2.5.1.-, 2.5.1.48, 4.2.99.9 | Nwat_1867 | -
5-Methyltetrahydrofolate:L-homocysteine S-methyltransferase | L-methionine zwitterion + (6S)-5,6,7,8-tetrahydrofolate <-> homocysteine zwitterion + 5-methyltetrahydrofolate(2-) | intracellular | 2.1.1.13, 2.1.1.14 | Nwat_1090 or Nwat_1377 or MetaCyc_GHXU_1114_MONOMER | -
5-Methyltetrahydropteroyltri-L-glutamate:L-homocysteine S-methyltransferase | homocysteine zwitterion + 5-methyltetrahydropteroyltri-L-glutamate(4-) <-> tetrahydropteroyltri-L-glutamate(4-) + L-methionine zwitterion | intracellular | 2.1.1.14 | Nwat_1377 or Nwat_1090 or MetaCyc_GHXU_1114_MONOMER or MetaCyc_GHXU_1403_MONOMER | -
ATP:L-methionine S-adenosyltransferase | H2O + ATP + L-methionine zwitterion <-> diphosphate(3-) + S-adenosyl-L-methionine + phosphate | intracellular | 2.5.1.6 | Nwat_0438 or MetaCyc_GHXU_445_MONOMER | -
S-adenosyl-L-methionine carboxy-lyase [(5-deoxy-5-adenosyl)(3-aminopropyl)methylsulfonium-forming] | H(+) + S-adenosyl-L-methionine <-> CO(2) + S-adenosylmethioninaminium | intracellular | 4.1.1.50 | Nwat_0819 or MetaCyc_GHXU_840_MONOMER | -
S-adenosylmethioninamine:putrescine 3-aminopropyltransferase | H(+) + spermidine(3+) + 5'-S-methyl-5'-thioadenosine <-> putrescine + S-adenosylmethioninaminium | intracellular | 2.5.1.16 | Nwat_0591 or MetaCyc_GHXU_603_MONOMER | -
S-adenosylmethioninamine:spermidine 3-aminopropyltransferase | H(+) + 5'-S-methyl-5'-thioadenosine + spermine(4+) <-> spermidine(3+) + S-adenosylmethioninaminium | intracellular | 2.5.1.16, 2.5.1.22 | Nwat_0591 or MetaCyc_GHXU_603_MONOMER | -
S-Adenosyl-L-methionine:L-homocysteine S-methyltransferase | H(+) + S-adenosyl-L-homocysteine + L-methionine zwitterion <-> homocysteine zwitterion + S-adenosyl-L-methionine | intracellular | 2.1.1.-, 2.1.1.10 | Nwat_1090 or Nwat_1377 | -
S-Adenosyl-L-homocysteine hydrolase | S-adenosyl-L-homocysteine + H2O <-> homocysteine zwitterion + adenosine | intracellular | 3.3.1.1 | Nwat_0437 or MetaCyc_GHXU_444_MONOMER | -
Trimethylaminoacetate:L-homosysteine S-methyltransferase | homocysteine zwitterion + betaine <-> N,N-dimethylglycine zwitterion + L-methionine zwitterion | intracellular | 2.1.1.5 | Nwat_1090 or Nwat_1377 | -
L-methionine methanethiol-lyase (deaminating;2-oxobutanoate-forming) | H2O + L-methionine zwitterion <-> NH4(+) + 2-oxobutanoate + methanethiol | intracellular | 4.4.1.11 | Nwat_2265 or MetaCyc_GHXU_1905_MONOMER | -
L-cystathionine cysteine-lyase (deaminating; 2-oxobutanoate-forming) | H2O + L-cystathionine dizwitterion <-> NH4(+) + 2-oxobutanoate + L-cysteine zwitterion | intracellular | 4.4.1.1 | MetaCyc_GHXU_2312_MONOMER | -
O3-acetyl-L-serine:hydrogen-sulfide 2-amino-2-carboxyethyltransferase | acetate + L-cysteine zwitterion <-> O-acetyl-L-serine zwitterion + hydrogen sulfide | intracellular | 2.5.1.47, 2.5.1.49, 2.5.1.65, 4.2.99.8 | Nwat_0514 or Nwat_2313 or MetaCyc_GHXU_2360_MONOMER | -
O3-Acetyl-L-serine acetate-lyase (adding hydrogen sulfide) | H(+) + S-sulfo-L-cysteine + acetate <-> trioxidosulfanidosulfate(1-) + O-acetyl-L-serine zwitterion | intracellular | 2.5.1.47, 2.5.1.48 | Nwat_2313 or MetaCyc_GHXU_2360_MONOMER | -
3-Mercaptopyruvate:cyanide sulfurtransferase | pyruvate + trioxidosulfanidosulfate(1-) <-> 3-mercaptopyruvate + HSO(3)(-) | intracellular | 2.8.1.2 | Nwat_0192 or Nwat_2502 | -
L-cysteine:2-oxoglutarate aminotransferase | 2-oxoglutarate + L-cysteine zwitterion <-> 3-mercaptopyruvate + glutamate(1-) | intracellular | 2.6.1.1 | Nwat_1881 | -
L-Cysteine:2-oxoglutarate aminotransferase | 2-oxoglutarate + L-cysteine zwitterion <-> 3-mercaptopyruvate + L-glutamate | intracellular | 2.6.1.1, 2.6.1.3 | Nwat_1881 | -
L-cysteate:2-oxoglutarate aminotransferase | 2-oxoglutarate + L-cysteate(1-) <-> 3-sulfonatopyruvate(2-) + L-glutamate | intracellular | 2.6.1.1 | Nwat_1881 | -
3-sulfino-L-alanine:2-oxoglutarate aminotransferase | 2-oxoglutarate + 3-sulfino-L-alanine <-> 3-sulfinyl-pyruvate + L-glutamate | intracellular | 2.6.1.-, 2.6.1.1 | Nwat_1881 | -
L-Cysteine hydrogen-sulfide-lyase (deaminating; pyruvate-forming) | H2O + L-cysteine zwitterion <-> H(+) + NH4(+) + pyruvate + hydrogen sulfide | intracellular | 4.1.99.1, 4.4.1.1, 4.4.1.8 | MetaCyc_GHXU_2312_MONOMER | -
O-acetyl-L-homoserine:hydrogen sulfide S-(3-amino-3-carboxypropyl)transferase | O-acetyl-L-homoserine zwitterion + hydrogen sulfide <-> homocysteine zwitterion + acetate | intracellular | 2.5.1.49, 4.2.99.10, 4.2.99.8 | MetaCyc_GHXU_1114_MONOMER | -
S-(5-deoxy-D-ribos-5-yl)-L-homocysteine homocysteine-lyase [(4S)-4,5-dihydroxypentan-2,3-dione-forming] | homocysteine zwitterion + (S)-4,5-dihydroxypentane-2,3-dione <-> S-(5-deoxy-D-ribos-5-yl)-L-homocysteine zwitterion | intracellular | 4.4.1.21 | - | -
S-Adenosyl-L-homocysteine homocysteinylribohydrolase | adenine + S-(5-deoxy-D-ribos-5-yl)-L-homocysteine zwitterion <-> S-adenosyl-L-homocysteine + H2O | intracellular | 3.2.2.9 | - | -
L-cystathionine L-homocysteine-lyase (deaminating; pyruvate-forming) | H2O + L-cystathionine dizwitterion <-> homocysteine zwitterion + NH4(+) + pyruvate | intracellular | 4.4.1.8 | MetaCyc_GHXU_2312_MONOMER | -
O-Succinyl-L-homoserine succinate-lyase (adding cysteine) | H(+) + succinate(2-) + L-cystathionine dizwitterion <-> L-cysteine zwitterion + O-succinyl-L-homoserinate(1-) | intracellular | 2.5.1.48, 4.2.99.9 | MetaCyc_GHXU_2312_MONOMER | -
S-methyl-5-thio-D-ribulose-1-phosphate hydro-lyase | H2O + 5-(methylsulfanyl)-2,3-dioxopentyl phosphate(2-) <-> S-methyl-5-thio-D-ribulose 1-phosphate(2-) | intracellular | 4.2.1.109 | Nwat_0694 or MetaCyc_GHXU_706_MONOMER | -
5-Methylthio-5-deoxy-D-ribose-1-phosphate ketol-isomerase | S-methyl-5-thio-alpha-D-ribose 1-phosphate(2-) <-> S-methyl-5-thio-D-ribulose 1-phosphate(2-) | intracellular | 5.3.1.23 | Nwat_2126 or MetaCyc_GHXU_2168_MONOMER | -
S-methyl-5'-thioadenosine:phosphate S-methyl-5-thio-alpha-D-ribosyl-transferase | adenine + S-methyl-5-thio-alpha-D-ribose 1-phosphate(2-) <-> 5'-S-methyl-5'-thioadenosine + phosphate | intracellular | 2.4.2.28 | Nwat_2653 or MetaCyc_GHXU_2702_MONOMER | -
2-hydroxy-5-(methylthio)-3-oxopent-1-enyl phosphate phosphohydrolase | H2O + 5-(methylsulfanyl)-2,3-dioxopentyl phosphate(2-) <-> H(+) + 1,2-dihydroxy-3-keto-5-methylthiopentene + phosphate | intracellular | 3.1.3.77, 3.1.3.87 | Nwat_0696 or MetaCyc_GHXU_708_MONOMER | -
1,2-dihydroxy-5-(methylthio)pent-1-en-3-one:oxygen oxidoreductase (formate-forming) | H(+) + 4-methylthio-2-oxobutanoate + formate <-> dioxygen + 1,2-dihydroxy-3-keto-5-methylthiopentene | intracellular | 1.13.11.54 | Nwat_0695 or MetaCyc_GHXU_707_MONOMER | -
1,2-dihydroxy-5-(methylthio)pent-1-en-3-one:oxygen oxidoreductase (formate- and CO-forming) | H(+) + dioxygen + 1,2-dihydroxy-3-keto-5-methylthiopentene <-> H(+) + 3-(methylthio)propionate + carbon monoxide(1+) + formate | intracellular | 1.13.11.53 | Nwat_0695 | -

Genes: Nwat_0795, Nwat_2002, MetaCyc_GHXU_815_MONOMER, Nwat_2017, MetaCyc_GHXU_2057_MONOMER, Nwat_0680, MetaCyc_GHXU_692_MONOMER, Nwat_1867, Nwat_0695, MetaCyc_GHXU_707_MONOMER, Nwat_0694, MetaCyc_GHXU_706_MONOMER, Nwat_2126, MetaCyc_GHXU_2168_MONOMER, Nwat_2653, MetaCyc_GHXU_2702_MONOMER, Nwat_0591, MetaCyc_GHXU_603_MONOMER, Nwat_0819, MetaCyc_GHXU_840_MONOMER, Nwat_1090, Nwat_1377, MetaCyc_GHXU_1114_MONOMER, MetaCyc_GHXU_1403_MONOMER, Nwat_0438, MetaCyc_GHXU_445_MONOMER, Nwat_0437, MetaCyc_GHXU_444_MONOMER, Nwat_2265, MetaCyc_GHXU_1905_MONOMER, Nwat_0696, MetaCyc_GHXU_708_MONOMER, Nwat_0514, Nwat_2313, MetaCyc_GHXU_2360_MONOMER, Nwat_1481, MetaCyc_GHXU_1513_MONOMER, Nwat_1881, Nwat_0192, Nwat_2502, Nwat_2790, MetaCyc_GHXU_2312_MONOMER